A KEGG organism pathway
Organism: Lysinibacillus sp. PLM2 (Prokaryotes > Bacteria > Bacilli > Lysinibacillus)
Projected from a reference pathway through KEGG orthologs, so not all of it need apply to this organism.

[Reactions]
  trans,trans-Farnesyl diphosphate => Presqualene diphosphate. 2 trans,trans-Farnesyl diphosphate <=> Diphosphate + Presqualene diphosphate (R00702, EC 2.5.1.21). Catalysed by farnesyl-diphosphate farnesyltransferase: MTP04_15780.
  Presqualene diphosphate => Squalene. Presqualene diphosphate + NADPH + H+ <=> Diphosphate + Squalene + NADP+ (R02872, EC 2.5.1.21). Catalysed by farnesyl-diphosphate farnesyltransferase: MTP04_15780.

The pathway described above: Steroid biosynthesis - Lysinibacillus sp. PLM2
KEGG pathway lyp00100
Class: Metabolism > Lipid metabolism
